# Mycolic acid biosynthesis - Geobacter sp. FeAm09
KEGG pathway gef00074
Organism: Geobacter sp. FeAm09 (Prokaryotes > Bacteria > Thermodesulfobacteriota > Geobacter)
The steps and any description are KEGG's general ones. This genome's genes are matched to them by orthology.
Class: Metabolism > Lipid metabolism

[Reactions]
Malonyl-CoA + Acyl-carrier protein => Malonyl-[acyl-carrier protein]. Malonyl-CoA + Acyl-carrier protein <=> CoA + Malonyl-[acyl-carrier protein] (R01626, EC 2.3.1.39). Catalysed by [acyl-carrier-protein] S-malonyltransferase: fabD (FO488_09185).
Apo-[acyl-carrier protein] => Acyl-carrier protein. CoA + Apo-[acyl-carrier protein] <=> Adenosine 3',5'-bisphosphate + Acyl-carrier protein (R01625, EC 2.7.8.7). Catalysed by holo-[acyl-carrier protein] synthase: FO488_07830.

[Other genes on the map]
acpP (FO488_09170): acyl carrier protein [K02078]
FO488_09845: acyl carrier protein [K02078]
